Fructose and mannose metabolism in Gordonia terrae
Subsystem of KBase model GCF_001698225.1, a genome-scale metabolic model of Gordonia terrae. It holds 11 reactions and 11 genes.
The model file names no subsystems; reactions are grouped by the subsystem or pathway that their identifiers have in BiGG, VMH, KEGG or MetaCyc, so a group may be only a fragment of its pathway.

- GDP-mannose → H2O + GDP-4-dehydro-D-rhamnose in the cytosol. GDP-mannose 4,6-hydro-lyase (GDP-4-dehydro-6-deoxy-D-mannose-forming) (EC 4.2.1.47), encoded by gmd.
- NADP + GDP-L-fucose ⇌ NADPH + H+ + GDP-4-dehydro-D-rhamnose in the cytosol. GDP-L-fucose:NADP+ 4-oxidoreductase (3,5-epimerizing) (EC 1.1.1.271), encoded by BCM27_RS06430.
- ATP + D-fructose-1-phosphate ⇌ ADP + H+ + D-fructose-1,6-bisphosphate in the cytosol. ATP:D-fructose-1-phosphate 6-phosphotransferase (EC 2.7.1.56), encoded by pfkB.
- NAD + Sorbitol 6-phosphate ⇌ NADH + H+ + D-fructose-6-phosphate in the cytosol. D-sorbitol-6-phosphate:NAD 2-oxidoreductase (EC 1.1.1.140), encoded by BCM27_RS19810.
- D-fructose-1-phosphate ⇌ Glycerone-phosphate + D-Glyceraldehyde in the cytosol. D-Fructose 1-phosphate D-glyceraldehyde-3-phosphate-lyase (EC 4.1.2.13), encoded by fbaA.
- L-Rhamnulose 1-phosphate ⇌ Glycerone-phosphate + L-Lactaldehyde in the cytosol. L-Rhamnulose-1-phosphate lactaldehyde-lyase (EC 4.1.2.19), encoded by BCM27_RS08440.
- NAD + Sorbitol ⇌ NADH + H+ + D-Fructose in the cytosol. D-Glucitol:NAD+ 2-oxidoreductase (EC 1.1.1.124, 1.1.1.138, 1.1.1.14), encoded by BCM27_RS24030.
- NAD + D-Mannitol ⇌ NADH + H+ + D-Fructose in the cytosol. D-Mannitol:NAD+ 2-oxidoreductase (EC 1.1.1.11, 1.1.1.124, 1.1.1.138), encoded by BCM27_RS24035.
- L-Rhamnose ⇌ L-Rhamnulose in the cytosol. L-Rhamnose ketol-isomerase (EC 5.3.1.14), encoded by rhaI.
- ATP + L-Rhamnulose ⇌ ADP + H+ + L-Rhamnulose 1-phosphate in the cytosol. ATP:L-rhamnulose 1-phosphotransferase (EC 2.7.1.5), encoded by BCM27_RS08435.
- D-mannose-6-phosphate ⇌ D-Mannose1-phosphate in the cytosol. D-Mannose 6-phosphate 1,6-phosphomutase (EC 5.4.2.8), encoded by BCM27_RS12820.